Aminoacyl-tRNA biosynthesis in Homo sapiens
Subsystem of model_modified (SysBioChalmers/EnzymeConstrained_humanModels), a genome-scale metabolic model of Homo sapiens. It holds 20 reactions and 27 genes.

1. HMR_5130, EC 6.1.1.1
   ATP + tRNA(tyr) + tyrosine -> AMP + L-tyrosyl-tRNA(tyr) + PPi  (cytosol)
   Genes: YARS1

2. HMR_5131, EC 6.1.1.7
   alanine + ATP + tRNA(ala) -> AMP + L-alanyl-tRNA(ala) + PPi  (cytosol)
   Genes: AARS1

3. HMR_5132, EC 6.1.1.19
   arginine + ATP + tRNA(arg) -> AMP + L-arginyl-tRNA(arg) + PPi  (cytosol)
   Genes: RARS1

4. HMR_5133, EC 6.1.1.22
   asparagine + ATP + tRNA(asn) -> AMP + L-asparaginyl-tRNA(asn) + PPi  (cytosol)
   Genes: NARS1

5. HMR_5134, EC 6.1.1.12
   aspartate + ATP + tRNA(asp) -> AMP + L-aspartyl-tRNA(asp) + PPi  (cytosol)
   Genes: DARS1

6. HMR_5135, EC 6.1.1.16
   ATP + cysteine + tRNA(cys) -> AMP + L-cysteinyl-tRNA(cys) + PPi  (cytosol)
   Genes: CARS1 or ENSG00000278191

7. HMR_5136, EC 6.1.1.18
   ATP + glutamine + tRNA(gln) -> AMP + L-glutaminyl-tRNA(gln) + PPi  (cytosol)
   Genes: QARS1

8. HMR_5137, EC 6.1.1.17
   ATP + glutamate + tRNA(glu) -> AMP + L-glutamyl-tRNA(glu) + PPi  (cytosol)
   Genes: EPRS1

9. HMR_5138, EC 6.1.1.14
   ATP + glycine + tRNA(gly) -> AMP + glycyl-tRNA(gly) + PPi  (cytosol)
   Genes: GARS1

10. HMR_5139, EC 6.1.1.21
   ATP + histidine + tRNA(his) -> AMP + L-histidyl-tRNA(his) + PPi  (cytosol)
   Genes: HARS1

11. HMR_5140, EC 6.1.1.5
   ATP + isoleucine + tRNA(ile) -> AMP + L-isoleucyl-tRNA(ile) + PPi  (cytosol)
   Genes: IARS1

12. HMR_5141, EC 6.1.1.4
   ATP + leucine + tRNA(leu) -> AMP + L-leucyl-tRNA(leu) + PPi  (cytosol)
   Genes: LARS1

13. HMR_5142, EC 6.1.1.6
   ATP + lysine + tRNA(lys) -> AMP + L-lysyl-tRNA(lys) + PPi  (cytosol)
   Genes: KARS1

14. HMR_5143, EC 6.1.1.10
   ATP + methionine + tRNA(met) -> AMP + L-methionyl-tRNA(met) + PPi  (cytosol)
   Genes: MARS1

15. HMR_5145, EC 6.1.1.20
   ATP + phenylalanine + tRNA(phe) -> AMP + L-phenylalanyl-tRNA(phe) + PPi  (cytosol)
   Genes: FARSB and FARSA

16. HMR_5146, EC 6.1.1.15
   ATP + proline + tRNA(pro) -> AMP + L-prolyl-tRNA(pro) + PPi  (cytosol)
   Genes: EPRS1

17. HMR_5147, EC 6.1.1.11
   ATP + serine + tRNA(ser) -> AMP + L-seryl-tRNA(ser) + PPi  (cytosol)
   Genes: SARS1

18. HMR_5148, EC 6.1.1.3
   ATP + threonine + tRNA(thr) -> AMP + L-threonyl-tRNA(thr) + PPi  (cytosol)
   Genes: TARS1

19. HMR_5149, EC 6.1.1.2
   ATP + tRNA(trp) + tryptophan -> AMP + L-tryptophanyl-tRNA(trp) + PPi  (cytosol)
   Genes: WARS1

20. HMR_5150, EC 6.1.1.9
   ATP + tRNA(val) + valine -> AMP + L-valyl-tRNA(val) + PPi  (cytosol)
   Genes: ENSG00000096171 or VARS1 or ENSG00000224264 or ENSG00000226589 or ENSG00000227686 or ENSG00000231116 or ENSG00000231945